Pathway: Metabolic pathways - Burkholderia sp. MS389 (part 1 of 10)
KEGG pathway burm01100
Organism: Burkholderia sp. MS389 (Prokaryotes > Bacteria > Betaproteobacteria > Burkholderia)
The steps and any description are KEGG's general ones. This genome's genes are matched to them by orthology.
Only part of this genome's gene assignments is listed here.
Class: Pathway map

Fatty acid biosynthesis, elongation (module M00083, complete in this genome):
1) Acetyl-[acyl-carrier protein] + Malonyl-[acyl-carrier protein] <=> Acetoacetyl-[acp]. Acetyl-[acyl-carrier protein] + Malonyl-[acyl-carrier protein] <=> Acetoacetyl-[acp] + CO2 + Acyl-carrier protein (R04355, EC 2.3.1.179, 2.3.1.41). Catalysed by 3-oxoacyl-[acyl-carrier-protein] synthase I: GJG85_07115, GJG85_10970, GJG85_10990, GJG85_14675; 3-oxoacyl-[acyl-carrier-protein] synthase II: fabF (GJG85_05585), GJG85_10975.
2) Acetoacetyl-[acp] <=> (3R)-3-Hydroxybutanoyl-[acyl-carrier protein]. (3R)-3-Hydroxybutanoyl-[acyl-carrier protein] + NADP+ <=> Acetoacetyl-[acp] + NADPH + H+ (R04533, EC 1.1.1.100). Catalysed by 3-oxoacyl-[acyl-carrier protein] reductase: fabG (GJG85_05575), GJG85_07110, fabG (GJG85_10980), GJG85_12210, GJG85_12630, GJG85_12810, GJG85_13230, fabG (GJG85_14635), GJG85_20965, GJG85_27365, GJG85_29450, GJG85_29510, GJG85_29690.
3) (3R)-3-Hydroxybutanoyl-[acyl-carrier protein] <=> But-2-enoyl-[acyl-carrier protein]. (3R)-3-Hydroxybutanoyl-[acyl-carrier protein] <=> But-2-enoyl-[acyl-carrier protein] + H2O (R04428, EC 4.2.1.59). Catalysed by 3-hydroxyacyl-[acyl-carrier-protein] dehydratase: fabZ (GJG85_10590).
4) But-2-enoyl-[acyl-carrier protein] <=> Butyryl-[acp]. Butyryl-[acp] + NAD+ <=> But-2-enoyl-[acyl-carrier protein] + NADH + H+ (R04429, EC 1.3.1.9). Catalysed by enoyl-[acyl-carrier protein] reductase I: fabI (GJG85_21325); enoyl-[acyl-carrier protein] reductase / trans-2-enoyl-CoA reductase (NAD+): fabV (GJG85_24390). Alternatively: Butyryl-[acp] + NADP+ <=> But-2-enoyl-[acyl-carrier protein] + NADPH + H+ (R04430, EC 1.3.1.10). Catalysed by enoyl-[acyl-carrier protein] reductase I: fabI.
5) Butyryl-[acp] + Malonyl-[acyl-carrier protein] <=> 3-Oxohexanoyl-[acp]. Butyryl-[acp] + Malonyl-[acyl-carrier protein] <=> 3-Oxohexanoyl-[acp] + CO2 + Acyl-carrier protein (R04952, EC 2.3.1.179, 2.3.1.41). Catalysed by 3-oxoacyl-[acyl-carrier-protein] synthase I: GJG85_07115, GJG85_10970, GJG85_10990, GJG85_14675; 3-oxoacyl-[acyl-carrier-protein] synthase II: fabF, GJG85_10975.
6) 3-Oxohexanoyl-[acp] <=> (3R)-3-Hydroxyhexanoyl-[acyl-carrier protein]. (3R)-3-Hydroxyhexanoyl-[acyl-carrier protein] + NADP+ <=> 3-Oxohexanoyl-[acp] + NADPH + H+ (R04953, EC 1.1.1.100). Catalysed by 3-oxoacyl-[acyl-carrier protein] reductase: fabG, GJG85_07110, GJG85_12210, GJG85_12630, GJG85_12810, GJG85_13230, GJG85_20965, GJG85_27365, GJG85_29450, GJG85_29510, GJG85_29690.
7) (3R)-3-Hydroxyhexanoyl-[acyl-carrier protein] <=> trans-Hex-2-enoyl-[acp]. (3R)-3-Hydroxyhexanoyl-[acyl-carrier protein] <=> trans-Hex-2-enoyl-[acp] + H2O (R04954, EC 4.2.1.59). Catalysed by 3-hydroxyacyl-[acyl-carrier-protein] dehydratase: fabZ.
8) trans-Hex-2-enoyl-[acp] <=> Hexanoyl-[acp]. Hexanoyl-[acp] + NAD+ <=> trans-Hex-2-enoyl-[acp] + NADH + H+ (R04955, EC 1.3.1.9). Catalysed by enoyl-[acyl-carrier protein] reductase I: fabI; enoyl-[acyl-carrier protein] reductase / trans-2-enoyl-CoA reductase (NAD+): fabV. Alternatively: Hexanoyl-[acp] + NADP+ <=> trans-Hex-2-enoyl-[acp] + NADPH + H+ (R04956, EC 1.3.1.10). Catalysed by enoyl-[acyl-carrier protein] reductase I: fabI.
9) Hexanoyl-[acp] + Malonyl-[acyl-carrier protein] <=> 3-Oxooctanoyl-[acp]. Hexanoyl-[acp] + Malonyl-[acyl-carrier protein] <=> 3-Oxooctanoyl-[acp] + CO2 + Acyl-carrier protein (R04957, EC 2.3.1.179, 2.3.1.41). Catalysed by 3-oxoacyl-[acyl-carrier-protein] synthase I: GJG85_07115, GJG85_10970, GJG85_10990, GJG85_14675; 3-oxoacyl-[acyl-carrier-protein] synthase II: fabF, GJG85_10975.
10) 3-Oxooctanoyl-[acp] <=> (3R)-3-Hydroxyoctanoyl-[acyl-carrier protein]. (3R)-3-Hydroxyoctanoyl-[acyl-carrier protein] + NADP+ <=> 3-Oxooctanoyl-[acp] + NADPH + H+ (R04536, EC 1.1.1.100). Catalysed by 3-oxoacyl-[acyl-carrier protein] reductase: fabG, GJG85_07110, GJG85_12210, GJG85_12630, GJG85_12810, GJG85_13230, GJG85_20965, GJG85_27365, GJG85_29450, GJG85_29510, GJG85_29690.
11) (3R)-3-Hydroxyoctanoyl-[acyl-carrier protein] <=> trans-Oct-2-enoyl-[acp]. (3R)-3-Hydroxyoctanoyl-[acyl-carrier protein] <=> trans-Oct-2-enoyl-[acp] + H2O (R04537, EC 4.2.1.59). Catalysed by 3-hydroxyacyl-[acyl-carrier-protein] dehydratase: fabZ.
12) trans-Oct-2-enoyl-[acp] <=> Octanoyl-[acp]. Octanoyl-[acp] + NAD+ <=> trans-Oct-2-enoyl-[acp] + NADH + H+ (R04958, EC 1.3.1.9). Catalysed by enoyl-[acyl-carrier protein] reductase I: fabI; enoyl-[acyl-carrier protein] reductase / trans-2-enoyl-CoA reductase (NAD+): fabV. Alternatively: Octanoyl-[acp] + NADP+ <=> trans-Oct-2-enoyl-[acp] + NADPH + H+ (R04959, EC 1.3.1.10). Catalysed by enoyl-[acyl-carrier protein] reductase I: fabI.
13) Octanoyl-[acp] + Malonyl-[acyl-carrier protein] <=> 3-Oxodecanoyl-[acp]. Octanoyl-[acp] + Malonyl-[acyl-carrier protein] <=> 3-Oxodecanoyl-[acp] + CO2 + Acyl-carrier protein (R04960, EC 2.3.1.179, 2.3.1.41). Catalysed by 3-oxoacyl-[acyl-carrier-protein] synthase I: GJG85_07115, GJG85_10970, GJG85_10990, GJG85_14675; 3-oxoacyl-[acyl-carrier-protein] synthase II: fabF, GJG85_10975.
14) 3-Oxodecanoyl-[acp] <=> (3R)-3-Hydroxydecanoyl-[acyl-carrier protein]. (3R)-3-Hydroxydecanoyl-[acyl-carrier protein] + NADP+ <=> 3-Oxodecanoyl-[acp] + NADPH (R04534, EC 1.1.1.100). Catalysed by 3-oxoacyl-[acyl-carrier protein] reductase: fabG, GJG85_07110, GJG85_12210, GJG85_12630, GJG85_12810, GJG85_13230, GJG85_20965, GJG85_27365, GJG85_29450, GJG85_29510, GJG85_29690.
15) (3R)-3-Hydroxydecanoyl-[acyl-carrier protein] <=> trans-Dec-2-enoyl-[acp]. (3R)-3-Hydroxydecanoyl-[acyl-carrier protein] <=> trans-Dec-2-enoyl-[acp] + H2O (R04535, EC 4.2.1.59). Catalysed by 3-hydroxyacyl-[acyl-carrier-protein] dehydratase: fabZ.
16) trans-Dec-2-enoyl-[acp] <=> Decanoyl-[acp]. Decanoyl-[acp] + NAD+ <=> trans-Dec-2-enoyl-[acp] + NADH + H+ (R04961, EC 1.3.1.9). Catalysed by enoyl-[acyl-carrier protein] reductase I: fabI; enoyl-[acyl-carrier protein] reductase / trans-2-enoyl-CoA reductase (NAD+): fabV. Alternatively: Decanoyl-[acp] + NADP+ <=> trans-Dec-2-enoyl-[acp] + NADPH + H+ (R04962, EC 1.3.1.10). Catalysed by enoyl-[acyl-carrier protein] reductase I: fabI.
17) Decanoyl-[acp] + Malonyl-[acyl-carrier protein] <=> 3-Oxododecanoyl-[acp]. Decanoyl-[acp] + Malonyl-[acyl-carrier protein] <=> 3-Oxododecanoyl-[acp] + CO2 + Acyl-carrier protein (R04963, EC 2.3.1.179, 2.3.1.41). Catalysed by 3-oxoacyl-[acyl-carrier-protein] synthase I: GJG85_07115, GJG85_10970, GJG85_10990, GJG85_14675; 3-oxoacyl-[acyl-carrier-protein] synthase II: fabF, GJG85_10975.
18) 3-Oxododecanoyl-[acp] <=> (3R)-3-Hydroxydodecanoyl-[acyl-carrier protein]. (3R)-3-Hydroxydodecanoyl-[acyl-carrier protein] + NADP+ <=> 3-Oxododecanoyl-[acp] + NADPH + H+ (R04964, EC 1.1.1.100). Catalysed by 3-oxoacyl-[acyl-carrier protein] reductase: fabG, GJG85_07110, GJG85_12210, GJG85_12630, GJG85_12810, GJG85_13230, GJG85_20965, GJG85_27365, GJG85_29450, GJG85_29510, GJG85_29690.
19) (3R)-3-Hydroxydodecanoyl-[acyl-carrier protein] <=> trans-Dodec-2-enoyl-[acp]. (3R)-3-Hydroxydodecanoyl-[acyl-carrier protein] <=> trans-Dodec-2-enoyl-[acp] + H2O (R04965, EC 4.2.1.59). Catalysed by 3-hydroxyacyl-[acyl-carrier-protein] dehydratase: fabZ.
20) trans-Dodec-2-enoyl-[acp] <=> Dodecanoyl-[acyl-carrier protein]. Dodecanoyl-[acyl-carrier protein] + NAD+ <=> trans-Dodec-2-enoyl-[acp] + NADH + H+ (R04724, EC 1.3.1.9). Catalysed by enoyl-[acyl-carrier protein] reductase I: fabI; enoyl-[acyl-carrier protein] reductase / trans-2-enoyl-CoA reductase (NAD+): fabV. Alternatively: Dodecanoyl-[acyl-carrier protein] + NADP+ <=> trans-Dodec-2-enoyl-[acp] + NADPH + H+ (R04725, EC 1.3.1.10). Catalysed by enoyl-[acyl-carrier protein] reductase I: fabI.
21) Dodecanoyl-[acyl-carrier protein] + Malonyl-[acyl-carrier protein] <=> 3-Oxotetradecanoyl-[acp]. Dodecanoyl-[acyl-carrier protein] + Malonyl-[acyl-carrier protein] <=> 3-Oxotetradecanoyl-[acp] + CO2 + Acyl-carrier protein (R04726, EC 2.3.1.179, 2.3.1.41). Catalysed by 3-oxoacyl-[acyl-carrier-protein] synthase I: GJG85_07115, GJG85_10970, GJG85_10990, GJG85_14675; 3-oxoacyl-[acyl-carrier-protein] synthase II: fabF, GJG85_10975.
22) 3-Oxotetradecanoyl-[acp] <=> (3R)-3-Hydroxytetradecanoyl-[acyl-carrier protein]. (3R)-3-Hydroxytetradecanoyl-[acyl-carrier protein] + NADP+ <=> 3-Oxotetradecanoyl-[acp] + NADPH + H+ (R04566, EC 1.1.1.100). Catalysed by 3-oxoacyl-[acyl-carrier protein] reductase: fabG, GJG85_07110, GJG85_12210, GJG85_12630, GJG85_12810, GJG85_13230, GJG85_20965, GJG85_27365, GJG85_29450, GJG85_29510, GJG85_29690.
23) (3R)-3-Hydroxytetradecanoyl-[acyl-carrier protein] <=> trans-Tetradec-2-enoyl-[acp]. (3R)-3-Hydroxytetradecanoyl-[acyl-carrier protein] <=> trans-Tetradec-2-enoyl-[acp] + H2O (R04568, EC 4.2.1.59). Catalysed by 3-hydroxyacyl-[acyl-carrier-protein] dehydratase: fabZ.
24) trans-Tetradec-2-enoyl-[acp] <=> Tetradecanoyl-[acp]. Tetradecanoyl-[acp] + NAD+ <=> trans-Tetradec-2-enoyl-[acp] + NADH + H+ (R04966, EC 1.3.1.9). Catalysed by enoyl-[acyl-carrier protein] reductase I: fabI; enoyl-[acyl-carrier protein] reductase / trans-2-enoyl-CoA reductase (NAD+): fabV. Alternatively: Tetradecanoyl-[acp] + NADP+ <=> trans-Tetradec-2-enoyl-[acp] + NADPH + H+ (R04967, EC 1.3.1.10). Catalysed by enoyl-[acyl-carrier protein] reductase I: fabI.
25) Tetradecanoyl-[acp] + Malonyl-[acyl-carrier protein] <=> 3-Oxohexadecanoyl-[acp]. Tetradecanoyl-[acp] + Malonyl-[acyl-carrier protein] <=> 3-Oxohexadecanoyl-[acp] + CO2 + Acyl-carrier protein (R04968, EC 2.3.1.179, 2.3.1.41). Catalysed by 3-oxoacyl-[acyl-carrier-protein] synthase I: GJG85_07115, GJG85_10970, GJG85_10990, GJG85_14675; 3-oxoacyl-[acyl-carrier-protein] synthase II: fabF, GJG85_10975.
26) 3-Oxohexadecanoyl-[acp] <=> (3R)-3-Hydroxypalmitoyl-[acyl-carrier protein]. (3R)-3-Hydroxypalmitoyl-[acyl-carrier protein] + NADP+ <=> 3-Oxohexadecanoyl-[acp] + NADPH + H+ (R04543, EC 1.1.1.100). Catalysed by 3-oxoacyl-[acyl-carrier protein] reductase: fabG, GJG85_07110, GJG85_12210, GJG85_12630, GJG85_12810, GJG85_13230, GJG85_20965, GJG85_27365, GJG85_29450, GJG85_29510, GJG85_29690.
27) (3R)-3-Hydroxypalmitoyl-[acyl-carrier protein] <=> trans-Hexadec-2-enoyl-[acp]. (3R)-3-Hydroxypalmitoyl-[acyl-carrier protein] <=> trans-Hexadec-2-enoyl-[acp] + H2O (R04544, EC 4.2.1.59). Catalysed by 3-hydroxyacyl-[acyl-carrier-protein] dehydratase: fabZ.
28) trans-Hexadec-2-enoyl-[acp] <=> Hexadecanoyl-[acp]. Hexadecanoyl-[acp] + NAD+ <=> trans-Hexadec-2-enoyl-[acp] + NADH + H+ (R04969, EC 1.3.1.9). Catalysed by enoyl-[acyl-carrier protein] reductase I: fabI; enoyl-[acyl-carrier protein] reductase / trans-2-enoyl-CoA reductase (NAD+): fabV. Alternatively: Hexadecanoyl-[acp] + NADP+ <=> trans-Hexadec-2-enoyl-[acp] + NADPH + H+ (R04970, EC 1.3.1.10). Catalysed by enoyl-[acyl-carrier protein] reductase I: fabI.

beta-Oxidation (module M00087, complete in this genome):
1) Palmitoyl-CoA <=> trans-Hexadec-2-enoyl-CoA. Palmitoyl-CoA + FAD <=> trans-Hexadec-2-enoyl-CoA + FADH2 (R01279, EC 1.3.8.7). Catalysed by acyl-CoA dehydrogenase: GJG85_08490, GJG85_17785, GJG85_25970, GJG85_31385.
2) trans-Hexadec-2-enoyl-CoA <=> (S)-3-Hydroxyhexadecanoyl-CoA. (S)-3-Hydroxyhexadecanoyl-CoA <=> trans-Hexadec-2-enoyl-CoA + H2O (R04738, EC 4.2.1.17). Catalysed by enoyl-CoA hydratase: GJG85_02750.
3) (S)-3-Hydroxyhexadecanoyl-CoA <=> 3-Oxopalmitoyl-CoA. (S)-3-Hydroxyhexadecanoyl-CoA + NAD+ <=> 3-Oxopalmitoyl-CoA + NADH + H+ (R04737, EC 1.1.1.35). Catalysed by 3-hydroxyacyl-CoA dehydrogenase: GJG85_10080, GJG85_14425, GJG85_15235.
4) 3-Oxopalmitoyl-CoA <=> Tetradecanoyl-CoA + Acetyl-CoA. Tetradecanoyl-CoA + Acetyl-CoA <=> CoA + 3-Oxopalmitoyl-CoA (R03991, EC 2.3.1.16). Catalysed by acetyl-CoA acyltransferase: GJG85_10070, GJG85_14420.
5) Tetradecanoyl-CoA <=> trans-Tetradec-2-enoyl-CoA. Tetradecanoyl-CoA + FAD <=> trans-Tetradec-2-enoyl-CoA + FADH2 (R03990, EC 1.3.8.7). Catalysed by acyl-CoA dehydrogenase: GJG85_08490, GJG85_17785, GJG85_25970, GJG85_31385.
6) trans-Tetradec-2-enoyl-CoA <=> (S)-3-Hydroxytetradecanoyl-CoA. (S)-3-Hydroxytetradecanoyl-CoA <=> trans-Tetradec-2-enoyl-CoA + H2O (R04740, EC 4.2.1.17). Catalysed by enoyl-CoA hydratase: GJG85_02750.
7) (S)-3-Hydroxytetradecanoyl-CoA <=> 3-Oxotetradecanoyl-CoA. (S)-3-Hydroxytetradecanoyl-CoA + NAD+ <=> 3-Oxotetradecanoyl-CoA + NADH (R04739, EC 1.1.1.35). Catalysed by 3-hydroxyacyl-CoA dehydrogenase: GJG85_10080, GJG85_14425, GJG85_15235.
8) 3-Oxotetradecanoyl-CoA <=> Lauroyl-CoA + Acetyl-CoA. Lauroyl-CoA + Acetyl-CoA <=> CoA + 3-Oxotetradecanoyl-CoA (R03858, EC 2.3.1.16). Catalysed by acetyl-CoA acyltransferase: GJG85_10070, GJG85_14420.
9) Lauroyl-CoA <=> 2-trans-Dodecenoyl-CoA. Lauroyl-CoA + FAD <=> 2-trans-Dodecenoyl-CoA + FADH2 (R03857, EC 1.3.8.7). Catalysed by acyl-CoA dehydrogenase: GJG85_08490, GJG85_17785, GJG85_25970, GJG85_31385.
10) 2-trans-Dodecenoyl-CoA <=> (S)-3-Hydroxydodecanoyl-CoA. (S)-3-Hydroxydodecanoyl-CoA <=> 2-trans-Dodecenoyl-CoA + H2O (R04170, EC 4.2.1.17). Catalysed by enoyl-CoA hydratase: GJG85_02750.
11) (S)-3-Hydroxydodecanoyl-CoA <=> 3-Oxododecanoyl-CoA. (S)-3-Hydroxydodecanoyl-CoA + NAD+ <=> 3-Oxododecanoyl-CoA + NADH + H+ (R04741, EC 1.1.1.35). Catalysed by 3-hydroxyacyl-CoA dehydrogenase: GJG85_10080, GJG85_14425, GJG85_15235.
12) 3-Oxododecanoyl-CoA <=> Decanoyl-CoA + Acetyl-CoA. Decanoyl-CoA + Acetyl-CoA <=> CoA + 3-Oxododecanoyl-CoA (R04742, EC 2.3.1.16). Catalysed by acetyl-CoA acyltransferase: GJG85_10070, GJG85_14420.
13) Decanoyl-CoA <=> trans-Dec-2-enoyl-CoA. Decanoyl-CoA + FAD <=> trans-Dec-2-enoyl-CoA + FADH2 (R04754, EC 1.3.8.7). Catalysed by acyl-CoA dehydrogenase: GJG85_08490, GJG85_17785, GJG85_25970, GJG85_31385.
14) trans-Dec-2-enoyl-CoA <=> (S)-Hydroxydecanoyl-CoA. (S)-Hydroxydecanoyl-CoA <=> trans-Dec-2-enoyl-CoA + H2O (R04744, EC 4.2.1.17). Catalysed by enoyl-CoA hydratase: GJG85_02750.
15) (S)-Hydroxydecanoyl-CoA <=> 3-Oxodecanoyl-CoA. (S)-Hydroxydecanoyl-CoA + NAD+ <=> 3-Oxodecanoyl-CoA + NADH + H+ (R04743, EC 1.1.1.35). Catalysed by 3-hydroxyacyl-CoA dehydrogenase: GJG85_10080, GJG85_14425, GJG85_15235.
16) 3-Oxodecanoyl-CoA <=> Octanoyl-CoA + Acetyl-CoA. Octanoyl-CoA + Acetyl-CoA <=> CoA + 3-Oxodecanoyl-CoA (R03778, EC 2.3.1.16). Catalysed by acetyl-CoA acyltransferase: GJG85_10070, GJG85_14420.
17) Octanoyl-CoA <=> trans-Oct-2-enoyl-CoA. Octanoyl-CoA + FAD <=> trans-Oct-2-enoyl-CoA + FADH2 (R03777, EC 1.3.8.7). Catalysed by acyl-CoA dehydrogenase: GJG85_08490, GJG85_17785, GJG85_25970, GJG85_31385.
18) trans-Oct-2-enoyl-CoA <=> (S)-3-Hydroxyoctanoyl-CoA. (S)-3-Hydroxyoctanoyl-CoA <=> trans-Oct-2-enoyl-CoA + H2O (R04746, EC 4.2.1.17). Catalysed by enoyl-CoA hydratase: GJG85_02750.
19) (S)-3-Hydroxyoctanoyl-CoA <=> 3-Oxooctanoyl-CoA. (S)-3-Hydroxyoctanoyl-CoA + NAD+ <=> 3-Oxooctanoyl-CoA + NADH + H+ (R04745, EC 1.1.1.35). Catalysed by 3-hydroxyacyl-CoA dehydrogenase: GJG85_10080, GJG85_14425, GJG85_15235.
20) 3-Oxooctanoyl-CoA <=> Hexanoyl-CoA + Acetyl-CoA. Hexanoyl-CoA + Acetyl-CoA <=> CoA + 3-Oxooctanoyl-CoA (R04747, EC 2.3.1.16). Catalysed by acetyl-CoA acyltransferase: GJG85_10070, GJG85_14420.
21) Hexanoyl-CoA <=> trans-Hex-2-enoyl-CoA. Hexanoyl-CoA + FAD <=> trans-Hex-2-enoyl-CoA + FADH2 (R04751, EC 1.3.8.7). Catalysed by acyl-CoA dehydrogenase: GJG85_08490, GJG85_17785, GJG85_25970, GJG85_31385.
22) trans-Hex-2-enoyl-CoA <=> (S)-Hydroxyhexanoyl-CoA. (S)-Hydroxyhexanoyl-CoA <=> trans-Hex-2-enoyl-CoA + H2O (R04749, EC 4.2.1.17). Catalysed by enoyl-CoA hydratase: GJG85_02750.
23) (S)-Hydroxyhexanoyl-CoA <=> 3-Oxohexanoyl-CoA. (S)-Hydroxyhexanoyl-CoA + NAD+ <=> 3-Oxohexanoyl-CoA + NADH + H+ (R04748, EC 1.1.1.35). Catalysed by 3-hydroxyacyl-CoA dehydrogenase: GJG85_10080, GJG85_14425, GJG85_15235.
24) 3-Oxohexanoyl-CoA <=> Butanoyl-CoA + Acetyl-CoA. Acetyl-CoA + Butanoyl-CoA <=> CoA + 3-Oxohexanoyl-CoA (R01177, EC 2.3.1.16, 2.3.1.9). Catalysed by acetyl-CoA C-acetyltransferase: GJG85_09230, GJG85_14705, GJG85_29895, GJG85_30355; acetyl-CoA acyltransferase: GJG85_10070, GJG85_14420.
25) Butanoyl-CoA <=> Crotonoyl-CoA. Butanoyl-CoA + FAD <=> FADH2 + Crotonoyl-CoA (R01175, EC 1.3.8.7). Catalysed by acyl-CoA dehydrogenase: GJG85_08490, GJG85_17785, GJG85_25970, GJG85_31385.
26) Crotonoyl-CoA <=> (S)-3-Hydroxybutanoyl-CoA. (S)-3-Hydroxybutanoyl-CoA <=> Crotonoyl-CoA + H2O (R03026, EC 4.2.1.150, 4.2.1.17). Catalysed by enoyl-CoA hydratase: GJG85_02750; short-chain-enoyl-CoA hydratase: GJG85_24705.
27) (S)-3-Hydroxybutanoyl-CoA <=> Acetoacetyl-CoA. (S)-3-Hydroxybutanoyl-CoA + NAD+ <=> Acetoacetyl-CoA + NADH + H+ (R01975, EC 1.1.1.35). Catalysed by 3-hydroxyacyl-CoA dehydrogenase: GJG85_10080, GJG85_14425, GJG85_15235.
28) Acetoacetyl-CoA <=> Acetyl-CoA. 2 Acetyl-CoA <=> CoA + Acetoacetyl-CoA (R00238, EC 2.3.1.16, 2.3.1.9). Catalysed by acetyl-CoA C-acetyltransferase: GJG85_09230, GJG85_14705, GJG85_29895, GJG85_30355; acetyl-CoA acyltransferase: GJG85_10070, GJG85_14420.

Citrate cycle (TCA cycle, Krebs cycle) (module M00009, complete in this genome):
1) Acetyl-CoA + Oxaloacetate <=> Citrate. Citrate + CoA <=> Acetyl-CoA + H2O + Oxaloacetate (R00351, EC 2.3.3.1, 2.3.3.5). Catalysed by citrate synthase: GJG85_13500, gltA (GJG85_29100), GJG85_29365; 2-methylcitrate synthase: prpC (GJG85_24740).
2) Citrate <=> Isocitrate. Citrate <=> cis-Aconitate + H2O (R01325, EC 4.2.1.3). Catalysed by aconitate hydratase 2 / 2-methylisocitrate dehydratase: acnB (GJG85_20420); aconitate hydratase A / 2-methylisocitrate dehydratase: acnA (GJG85_29045). Then: Isocitrate <=> cis-Aconitate + H2O (R01900, EC 4.2.1.3). Catalysed by aconitate hydratase 2 / 2-methylisocitrate dehydratase: acnB; aconitate hydratase A / 2-methylisocitrate dehydratase: acnA. Alternatively: Citrate <=> Isocitrate (R01324, EC 4.2.1.3). Catalysed by aconitate hydratase 2 / 2-methylisocitrate dehydratase: acnB; aconitate hydratase A / 2-methylisocitrate dehydratase: acnA.
3) Isocitrate <=> 2-Oxoglutarate. Isocitrate + NADP+ <=> Oxalosuccinate + NADPH + H+ (R01899, EC 1.1.1.42). Catalysed by isocitrate dehydrogenase: GJG85_13445, GJG85_13450. Then: Oxalosuccinate <=> 2-Oxoglutarate + CO2 (R00268, EC 1.1.1.42). Catalysed by isocitrate dehydrogenase: GJG85_13445, GJG85_13450. Alternatively: Isocitrate + NADP+ <=> 2-Oxoglutarate + CO2 + NADPH + H+ (R00267, EC 1.1.1.42). Catalysed by isocitrate dehydrogenase: GJG85_13445, GJG85_13450.
4) 2-Oxoglutarate + Enzyme N6-(lipoyl)lysine => [Dihydrolipoyllysine-residue succinyltransferase] S-succinyldihydrolipoyllysine. 2-Oxoglutarate + Thiamin diphosphate <=> 3-Carboxy-1-hydroxypropyl-ThPP + CO2 (R00621, EC 1.2.4.2). Catalysed by 2-oxoglutarate dehydrogenase E1 component: GJG85_07575. Then: 3-Carboxy-1-hydroxypropyl-ThPP + Enzyme N6-(lipoyl)lysine <=> [Dihydrolipoyllysine-residue succinyltransferase] S-succinyldihydrolipoyllysine + Thiamin diphosphate (R03316, EC 1.2.4.2). Catalysed by 2-oxoglutarate dehydrogenase E1 component: GJG85_07575. Alternatively: 2-Oxoglutarate + Enzyme N6-(lipoyl)lysine <=> [Dihydrolipoyllysine-residue succinyltransferase] S-succinyldihydrolipoyllysine + CO2 (R01700, EC 1.2.4.2). Catalysed by 2-oxoglutarate dehydrogenase E1 component: GJG85_07575.
5) [Dihydrolipoyllysine-residue succinyltransferase] S-succinyldihydrolipoyllysine => Succinyl-CoA + Enzyme N6-(dihydrolipoyl)lysine. Succinyl-CoA + Enzyme N6-(dihydrolipoyl)lysine <=> CoA + [Dihydrolipoyllysine-residue succinyltransferase] S-succinyldihydrolipoyllysine (R02570, EC 2.3.1.61). Catalysed by 2-oxoglutarate dehydrogenase E2 component (dihydrolipoamide succinyltransferase): odhB (GJG85_07580).
6) Enzyme N6-(dihydrolipoyl)lysine <=> Enzyme N6-(lipoyl)lysine. Enzyme N6-(dihydrolipoyl)lysine + NAD+ <=> Enzyme N6-(lipoyl)lysine + NADH + H+ (R07618, EC 1.8.1.4). Catalysed by dihydrolipoyl dehydrogenase: lpdA (GJG85_06180), lpdA (GJG85_07585), lpdA (GJG85_11360).
7) Succinyl-CoA <=> Succinate. ATP + Succinate + CoA <=> ADP + Orthophosphate + Succinyl-CoA (R00405, EC 6.2.1.5). Catalysed by succinyl-CoA synthetase alpha subunit: sucD (GJG85_14065); succinyl-CoA synthetase beta subunit: sucC (GJG85_14070). Alternatively: Succinyl-CoA + Acetate <=> Acetyl-CoA + Succinate (R10343, EC 2.8.3.18). Catalysed by succinyl-CoA:acetate CoA-transferase: GJG85_17415.
8) Succinate <=> Fumarate. Quinone + Succinate <=> Hydroquinone + Fumarate (R02164, EC 1.3.5.1). Catalysed by succinate dehydrogenase flavoprotein subunit: GJG85_29085; succinate dehydrogenase iron-sulfur subunit: GJG85_29090, GJG85_33535; succinate dehydrogenase cytochrome b subunit: sdhC (GJG85_29075); succinate dehydrogenase membrane anchor subunit: sdhD (GJG85_29080).
9) Fumarate <=> (S)-Malate. (S)-Malate <=> Fumarate + H2O (R01082, EC 4.2.1.2). Catalysed by fumarate hydratase, class I: GJG85_11690; fumarate hydratase, class II: fumC (GJG85_05405).
10) (S)-Malate <=> Oxaloacetate. (S)-Malate + NAD+ <=> Oxaloacetate + NADH + H+ (R00342, EC 1.1.1.37). Catalysed by malate dehydrogenase: GJG85_29065. Alternatively: (S)-Malate + Quinone <=> Oxaloacetate + Hydroquinone (R00361, EC 1.1.5.4). Catalysed by malate dehydrogenase (quinone): mqo (GJG85_26085).

Tetrahydrofolate biosynthesis, GTP => THF (module M00126, complete in this genome):
1) GTP <=> Formamidopyrimidine nucleoside triphosphate. GTP + H2O <=> Formamidopyrimidine nucleoside triphosphate (R00428, EC 3.5.4.16). Catalysed by GTP cyclohydrolase IA: folE (GJG85_25745); GTP cyclohydrolase IB: GJG85_28805.
2) Formamidopyrimidine nucleoside triphosphate <=> 2,5-Diaminopyrimidine nucleoside triphosphate. Formamidopyrimidine nucleoside triphosphate + H2O <=> 2,5-Diaminopyrimidine nucleoside triphosphate + Formate (R05046, EC 3.5.4.16). Catalysed by GTP cyclohydrolase IA: folE; GTP cyclohydrolase IB: GJG85_28805.
3) 2,5-Diaminopyrimidine nucleoside triphosphate <=> 2,5-Diamino-6-(5'-triphosphoryl-3',4'-trihydroxy-2'-oxopentyl)-amino-4-oxopyrimidine (R05048, EC 3.5.4.16). Catalysed by GTP cyclohydrolase IA: folE; GTP cyclohydrolase IB: GJG85_28805.
4) 2,5-Diamino-6-(5'-triphosphoryl-3',4'-trihydroxy-2'-oxopentyl)-amino-4-oxopyrimidine <=> 7,8-Dihydroneopterin 3'-triphosphate. 7,8-Dihydroneopterin 3'-triphosphate + H2O <=> 2,5-Diamino-6-(5'-triphosphoryl-3',4'-trihydroxy-2'-oxopentyl)-amino-4-oxopyrimidine (R04639, EC 3.5.4.16). Catalysed by GTP cyclohydrolase IA: folE; GTP cyclohydrolase IB: GJG85_28805.
5) 7,8-Dihydroneopterin 3'-triphosphate <=> Dihydroneopterin phosphate. 7,8-Dihydroneopterin 3'-triphosphate + H2O <=> Dihydroneopterin phosphate + Diphosphate (R04638, EC 3.6.1.67). Catalysed by dihydroneopterin triphosphate diphosphatase: nudB (GJG85_14445).
6) Dihydroneopterin phosphate <=> 7,8-Dihydroneopterin. Reaction R04621.
7) 7,8-Dihydroneopterin <=> 6-(Hydroxymethyl)-7,8-dihydropterin. 7,8-Dihydroneopterin <=> Glycolaldehyde + 6-(Hydroxymethyl)-7,8-dihydropterin (R03504, EC 4.1.2.25). Catalysed by 7,8-dihydroneopterin aldolase/epimerase/oxygenase: GJG85_15785, GJG85_23030.
8) 6-(Hydroxymethyl)-7,8-dihydropterin <=> 6-Hydroxymethyl-7,8-dihydropterin diphosphate. ATP + 6-(Hydroxymethyl)-7,8-dihydropterin <=> AMP + 6-Hydroxymethyl-7,8-dihydropterin diphosphate (R03503, EC 2.7.6.3). Catalysed by 2-amino-4-hydroxy-6-hydroxymethyldihydropteridine diphosphokinase: folK (GJG85_03835).
9) From the product of step 7: 6-(Hydroxymethyl)-7,8-dihydropterin <=> Dihydropteroate. 6-(Hydroxymethyl)-7,8-dihydropterin + 4-Aminobenzoate <=> Dihydropteroate + H2O (R03066, EC 2.5.1.15). Catalysed by dihydropteroate synthase: folP (GJG85_06435).
10) From the product of step 8: 6-Hydroxymethyl-7,8-dihydropterin diphosphate <=> Dihydropteroate. 6-Hydroxymethyl-7,8-dihydropterin diphosphate + 4-Aminobenzoate <=> Diphosphate + Dihydropteroate (R03067, EC 2.5.1.15). Catalysed by dihydropteroate synthase: folP.
11) Dihydropteroate <=> Dihydrofolate. ATP + Dihydropteroate + L-Glutamate <=> ADP + Orthophosphate + Dihydrofolate (R02237, EC 6.3.2.12, 6.3.2.17). Catalysed by dihydrofolate synthase / folylpolyglutamate synthase: folC (GJG85_29225).
12) Dihydrofolate <=> Tetrahydrofolate. Tetrahydrofolate + NAD+ <=> Dihydrofolate + NADH + H+ (R00936, EC 1.5.1.3). Catalysed by dihydrofolate reductase: GJG85_05370. Alternatively: Tetrahydrofolate + NADP+ <=> Dihydrofolate + NADPH + H+ (R00939, EC 1.5.1.3). Catalysed by dihydrofolate reductase: GJG85_05370.

De novo purine biosynthesis, PRPP + glutamine => IMP (module M00048, complete in this genome):
1) 5-Phospho-alpha-D-ribose 1-diphosphate + L-Glutamine <=> 5-Phosphoribosylamine. 5-Phosphoribosylamine + Diphosphate + L-Glutamate <=> L-Glutamine + 5-Phospho-alpha-D-ribose 1-diphosphate + H2O (R01072, EC 2.4.2.14). Catalysed by amidophosphoribosyltransferase: purF (GJG85_29240).
2) 5-Phosphoribosylamine <=> 5'-Phosphoribosylglycinamide. ATP + 5-Phosphoribosylamine + Glycine <=> ADP + Orthophosphate + 5'-Phosphoribosylglycinamide (R04144, EC 6.3.4.13). Catalysed by phosphoribosylamine---glycine ligase: purD (GJG85_12225).
3) 5'-Phosphoribosylglycinamide <=> 5'-Phosphoribosyl-N-formylglycinamide. 10-Formyltetrahydrofolate + 5'-Phosphoribosylglycinamide <=> Tetrahydrofolate + 5'-Phosphoribosyl-N-formylglycinamide (R04325, EC 2.1.2.2). Catalysed by phosphoribosylglycinamide formyltransferase 1: GJG85_13385. Alternatively: Formate + ATP + 5'-Phosphoribosylglycinamide <=> ADP + Orthophosphate + 5'-Phosphoribosyl-N-formylglycinamide (R06974, EC 6.3.1.21). Catalysed by phosphoribosylglycinamide formyltransferase 2: purT (GJG85_12365).
4) 5'-Phosphoribosyl-N-formylglycinamide <=> 2-(Formamido)-N1-(5'-phosphoribosyl)acetamidine. ATP + 5'-Phosphoribosyl-N-formylglycinamide + L-Glutamine + H2O <=> ADP + Orthophosphate + 2-(Formamido)-N1-(5'-phosphoribosyl)acetamidine + L-Glutamate (R04463, EC 6.3.5.3). Catalysed by phosphoribosylformylglycinamidine synthase: purL (GJG85_10120).
5) 2-(Formamido)-N1-(5'-phosphoribosyl)acetamidine <=> Aminoimidazole ribotide. ATP + 2-(Formamido)-N1-(5'-phosphoribosyl)acetamidine <=> ADP + Orthophosphate + Aminoimidazole ribotide (R04208, EC 6.3.3.1). Catalysed by phosphoribosylformylglycinamidine cyclo-ligase: purM (GJG85_03855).
6) Aminoimidazole ribotide <=> 5-Carboxyamino-1-(5-phospho-D-ribosyl)imidazole. ATP + Aminoimidazole ribotide + HCO3- <=> ADP + Orthophosphate + 5-Carboxyamino-1-(5-phospho-D-ribosyl)imidazole (R07404, EC 6.3.4.18). Catalysed by 5-(carboxyamino)imidazole ribonucleotide synthase: GJG85_13950.
7) 5-Carboxyamino-1-(5-phospho-D-ribosyl)imidazole <=> 1-(5-Phospho-D-ribosyl)-5-amino-4-imidazolecarboxylate (R07405, EC 5.4.99.18). Catalysed by 5-(carboxyamino)imidazole ribonucleotide mutase: purE (GJG85_13955).
8) 1-(5-Phospho-D-ribosyl)-5-amino-4-imidazolecarboxylate <=> 1-(5'-Phosphoribosyl)-5-amino-4-(N-succinocarboxamide)-imidazole. ATP + 1-(5-Phospho-D-ribosyl)-5-amino-4-imidazolecarboxylate + L-Aspartate <=> ADP + Orthophosphate + 1-(5'-Phosphoribosyl)-5-amino-4-(N-succinocarboxamide)-imidazole (R04591, EC 6.3.2.6). Catalysed by phosphoribosylaminoimidazole-succinocarboxamide synthase: GJG85_13960.
9) 1-(5'-Phosphoribosyl)-5-amino-4-(N-succinocarboxamide)-imidazole <=> 1-(5'-Phosphoribosyl)-5-amino-4-imidazolecarboxamide. 1-(5'-Phosphoribosyl)-5-amino-4-(N-succinocarboxamide)-imidazole <=> Fumarate + 1-(5'-Phosphoribosyl)-5-amino-4-imidazolecarboxamide (R04559, EC 4.3.2.2). Catalysed by adenylosuccinate lyase: purB (GJG85_03390).
10) 1-(5'-Phosphoribosyl)-5-amino-4-imidazolecarboxamide <=> 1-(5'-Phosphoribosyl)-5-formamido-4-imidazolecarboxamide. 10-Formyltetrahydrofolate + 1-(5'-Phosphoribosyl)-5-amino-4-imidazolecarboxamide <=> Tetrahydrofolate + 1-(5'-Phosphoribosyl)-5-formamido-4-imidazolecarboxamide (R04560, EC 2.1.2.3). Catalysed by phosphoribosylaminoimidazolecarboxamide formyltransferase / IMP cyclohydrolase: purH (GJG85_03515).
11) 1-(5'-Phosphoribosyl)-5-formamido-4-imidazolecarboxamide <=> IMP. IMP + H2O <=> 1-(5'-Phosphoribosyl)-5-formamido-4-imidazolecarboxamide (R01127, EC 3.5.4.10). Catalysed by phosphoribosylaminoimidazolecarboxamide formyltransferase / IMP cyclohydrolase: purH.

Pentose phosphate pathway (Pentose phosphate cycle) (module M00004, complete in this genome):
1) beta-D-Glucose 6-phosphate <=> D-Glucono-1,5-lactone 6-phosphate. beta-D-Glucose 6-phosphate + NADP+ <=> D-Glucono-1,5-lactone 6-phosphate + NADPH + H+ (R02736, EC 1.1.1.363, 1.1.1.49). Catalysed by glucose-6-phosphate 1-dehydrogenase: zwf (GJG85_04760), zwf (GJG85_24165). Alternatively: beta-D-Glucose 6-phosphate + NAD+ <=> D-Glucono-1,5-lactone 6-phosphate + NADH + H+ (R10907, EC 1.1.1.363). Catalysed by glucose-6-phosphate 1-dehydrogenase: zwf.
2) D-Glucono-1,5-lactone 6-phosphate <=> 6-Phospho-D-gluconate. D-Glucono-1,5-lactone 6-phosphate + H2O <=> 6-Phospho-D-gluconate (R02035, EC 3.1.1.31). Catalysed by 6-phosphogluconolactonase: pgl (GJG85_04755); 6-phosphogluconolactonase: GJG85_11605, GJG85_12380, GJG85_31335.
3) 6-Phospho-D-gluconate <=> D-Ribulose 5-phosphate. 6-Phospho-D-gluconate + NADP+ <=> D-Ribulose 5-phosphate + CO2 + NADPH + H+ (R01528, EC 1.1.1.44). Catalysed by 6-phosphogluconate dehydrogenase: gndA (GJG85_28945). Alternatively: 6-Phospho-D-gluconate + NAD+ <=> D-Ribulose 5-phosphate + CO2 + NADH + H+ (R10221, EC 1.1.1.343). Catalysed by 6-phosphogluconate dehydrogenase: gndA.
4) D-Ribulose 5-phosphate <=> D-Xylulose 5-phosphate (R01529, EC 5.1.3.1). Catalysed by ribulose-phosphate 3-epimerase: GJG85_02710.
5) From the product of step 3: D-Ribulose 5-phosphate <=> D-Ribose 5-phosphate. D-Ribose 5-phosphate <=> D-Ribulose 5-phosphate (R01056, EC 5.3.1.6). Catalysed by ribose 5-phosphate isomerase A: rpiA (GJG85_07905).
